# Cardiolipin Biosynthesis CL(18:4(6Z,9Z,12Z,15Z)/18:0/16:0/14:0) (SMP0219449)

Organism: Homo sapiens
Category: Metabolite Pathway / Metabolic

## Description
Cardiolipin (CL) is an important component of the inner mitochondrial membrane where it constitutes about 20% of the total lipid composition. It is essential for the optimal function of numerous enzymes that are involved in mitochondrial energy metabolism (Wikipedia). Cardiolipin biosynthesis occurs mainly in the mitochondria, but there also exists an alternative synthesis route for CDP-diacylglycerol that takes place in the endoplasmic reticulum. This second route may supplement this pathway. All membrane-localized enzymes are coloured dark green in the image. First, dihydroxyacetone phosphate (or glycerone phosphate) from glycolysis is used by the cytosolic enzyme glycerol-3-phosphate dehydrogenase [NAD(+)] to synthesize sn-glycerol 3-phosphate. Second, the mitochondrial outer membrane enzyme glycerol-3-phosphate acyltransferase esterifies an acyl-group to the sn-1 position of sn-glycerol 3-phosphate to form 1-acyl-sn-glycerol 3-phosphate (lysophosphatidic acid or LPA). Third, the enzyme 1-acyl-sn-glycerol-3-phosphate acyltransferase converts LPA into phosphatidic acid (PA or 1,2-diacyl-sn-glycerol 3-phosphate) by esterifying an acyl-group to the sn-2 position of the glycerol backbone. PA is then transferred to the inner mitochondrial membrane to continue cardiolipin synthesis. Fourth, magnesium-dependent phosphatidate cytidylyltransferase catalyzes the conversion of PA into CDP-diacylglycerol. Fifth, CDP-diacylglycerol--glycerol-3-phosphate 3-phosphatidyltransferase synthesizes phosphatidylglycerophosphate (PGP). Sixth, phosphatidylglycerophosphatase and protein-tyrosine phosphatase dephosphorylates PGP to form phosphatidylglycerol (PG). Last, cardiolipin synthase catalyzes the synthesis of cardiolipin by transferring a phosphatidyl group from a second CDP-diacylglycerol to PG. It requires a divalent metal cation cofactor.

## Reactions among these elements
1. Dihydroxyacetone phosphate + NADH => Glycerol 3-phosphate + NAD; catalyst: Glycerol-3-phosphate dehydrogenase [NAD(+)], cytoplasmic (GPD1)
2. Stearidonoyl-CoA + Glycerol 3-phosphate => Coenzyme A + LysoPA(18:4(6Z,9Z,12Z,15Z)/0:0); catalyst: Glycerol-3-phosphate acyltransferase (GPAM)

## Proteins
Glycerol-3-phosphate dehydrogenase [NAD(+)], cytoplasmic (GPD1, P21695); 1-Acyl-sn-glycerol-3-phosphate acyltransferase epsilon (AGPAT5, Q9NUQ2); Phosphatidate cytidylyltransferase 2 (CDS2, O95674); CDP-diacylglycerol--glycerol-3-phosphate 3-phosphatidyltransferase, mitochondrial (PGS1, Q32NB8); Phosphatidylglycerophosphatase and protein-tyrosine phosphatase 1 (PTPMT1, Q8WUK0); Cardiolipin synthase (CRLS1, Q9UJA2); Glycerol-3-phosphate acyltransferase

## Genes in the diagram
GPAM

## Metabolites
CDP-DG(16:0/14:0); Coenzyme A; Cytidine monophosphate; Cytidine triphosphate; Dihydroxyacetone phosphate; Glycerol 3-phosphate; Hydrogen Ion; LysoPA(18:4(6Z,9Z,12Z,15Z)/0:0); NAD; NADH; PA(18:4(6Z,9Z,12Z,15Z)/18:0); PG(16:0/16:0); Phosphate; Pyrophosphate; Stearidonoyl-CoA; Stearoyl-CoA; Water

## References
PMID 16678169, PMID 21173190, PMID 22409430, PMID 18238778, PMID 16460752, PMID 24549054, PMID 7772607, PMID 14702039, PMID 17974005